Purine metabolism in Lactobacillus sp. UMNPBX9
Subsystem of Lactobacillus sp. UMNPBX9 (Tjmoutinho/Lactobacillus), a genome-scale metabolic model of Lactobacillus sp. UMNPBX9. It holds 44 reactions and 36 genes.
The model file names no subsystems; reactions are grouped by the subsystem or pathway that their identifiers have in BiGG, VMH, KEGG or MetaCyc, so a group may be only a fragment of its pathway.

1. ATP phosphohydrolase (protein-secreting), EC 3.6.1.15, 3.6.1.3, 3.6.1.5
   H2O + ATP → ADP + Phosphate + H+  (cytosol)
   Genes: 2042038_._3_._peg_._1525 or 2042038_._3_._peg_._746

2. guanosine-3',5'-bis(diphosphate) 3'-diphosphohydrolase, EC 3.1.7.2
   H2O + Guanosine 3',5'-bis(diphosphate) → PPi + GDP  (cytosol)
   Genes: 2042038_._3_._peg_._895

3. ATP:AMP phosphotransferase, EC 2.7.4.3
   ATP + AMP + H+ ⇌ 2 ADP  (cytosol)
   Genes: 2042038_._3_._peg_._2049

4. 2'-Deoxyguanosine 5'-triphosphate:oxydized-thioredoxin 2'-oxidoreductase, EC 1.17.4.2
   GTP + trdrd → H2O + dGTP + trdox  (cytosol)
   Genes: 2042038_._3_._peg_._168

5. ATP:dGDP phosphotransferase, EC 2.7.4.6
   ATP + dGDP ⇌ ADP + dGTP  (cytosol)
   Genes: 2042038_._3_._peg_._1819

6. ATP:deoxyguanosine 5'-phosphotransferase, EC 2.7.1.113
   ATP + Deoxyguanosine ⇌ ADP + H+ + dGMP  (cytosol)
   Genes: ((2042038_._3_._peg_._1124 or 2042038_._3_._peg_._720) and (2042038_._3_._peg_._1124 or 2042038_._3_._peg_._720)) or (2042038_._3_._peg_._1124 or 2042038_._3_._peg_._720)

7. ATP:(d)GMP phosphotransferase, EC 2.7.4.12, 2.7.4.8
   ATP + H+ + dGMP ⇌ ADP + dGDP  (cytosol)
   Genes: 2042038_._3_._peg_._1576 or 2042038_._3_._peg_._1576

8. Adenosine ribohydrolase, EC 3.2.2.1, 3.2.2.7, 3.2.2.8
   H2O + Adenosine ⇌ D-Ribose + Adenine  (cytosol)
   Genes: 2042038_._3_._peg_._69 or 2042038_._3_._peg_._899

9. Xanthosine ribohydrolase, EC 3.2.2.1, 3.2.2.8
   H2O + Xanthosine ⇌ D-Ribose + XAN  (cytosol)
   Genes: 2042038_._3_._peg_._69 or 2042038_._3_._peg_._899

10. Inosine ribohydrolase, EC 3.2.2.1, 3.2.2.2, 3.2.2.8
   H2O + Inosine ⇌ D-Ribose + HYXN  (cytosol)
   Genes: 2042038_._3_._peg_._69 or 2042038_._3_._peg_._899

11. Guanosine ribohydrolase, EC 3.2.2.1, 3.2.2.8
   H2O + Guanosine ⇌ D-Ribose + Guanine  (cytosol)
   Genes: 2042038_._3_._peg_._69 or 2042038_._3_._peg_._899

12. GMP:diphosphate 5-phospho-alpha-D-ribosyltransferase, EC 2.4.2.22, 2.4.2.7, 2.4.2.8
   PRPP + Guanine → PPi + H+ + GMP  (cytosol)
   Genes: 2042038_._3_._peg_._771

13. inosine-5'-phosphate:NADP+ oxidoreductase (aminating), EC 1.6.6.8, 1.7.1.7
   NADPH + 2 H+ + GMP → NADP + NH3 + IMP  (cytosol)
   Genes: 2042038_._3_._peg_._369

14. IMP:L-aspartate ligase (GDP-forming), EC 6.3.4.4
   GTP + L-Aspartate + IMP → Phosphate + GDP + 2 H+ + Adenylosuccinate  (cytosol)
   Genes: 2042038_._3_._peg_._315

15. N6-(1,2-dicarboxyethyl)AMP AMP-lyase (fumarate-forming), EC 4.3.2.2
   Adenylosuccinate ⇌ AMP + Fumarate  (cytosol)
   Genes: 2042038_._3_._peg_._1127 or 2042038_._3_._peg_._1127

16. 1-(5'-Phosphoribosyl)-5-amino-4-(N-succinocarboxamide)-imidazole AMP-lyase, EC 4.3.2.2
   SAICAR ⇌ H+ + Fumarate + AICAR  (cytosol)
   Genes: 2042038_._3_._peg_._1127 or 2042038_._3_._peg_._1127

17. 10-Formyltetrahydrofolate:5'-phosphoribosyl-5-amino-4-imidazolecarboxamide formyltransferase, EC 2.1.2.3
   10-Formyltetrahydrofolate + AICAR ⇌ Tetrahydrofolate + FAICAR  (cytosol)
   Genes: 2042038_._3_._peg_._418 and 2042038_._3_._peg_._418

18. 10-Formyltetrahydrofolate:5'-phosphoribosylglycinamide formyltransferase, EC 2.1.2.2
   10-Formyltetrahydrofolate + GAR ⇌ H+ + Tetrahydrofolate + N-Formyl-GAR  (cytosol)
   Genes: 2042038_._3_._peg_._417 or 2042038_._3_._peg_._417

19. 5'-Phosphoribosylformylglycinamide:L-glutamine amido-ligase (ADP-forming), EC 6.3.5.3
   H2O + ATP + L-Glutamine + N-Formyl-GAR → ADP + Phosphate + L-Glutamate + H+ + 5'-Phosphoribosylformylglycinamidine  (cytosol)
   Genes: 2042038_._3_._peg_._412 and 2042038_._3_._peg_._413 and 2042038_._3_._peg_._414

20. 2-(Formamido)-N1-(5-phosphoribosyl)acetamidine cyclo-ligase (ADP-forming), EC 6.3.3.1
   ATP + 5'-Phosphoribosylformylglycinamidine ⇌ ADP + Phosphate + H+ + AIR  (cytosol)
   Genes: 2042038_._3_._peg_._416 or 2042038_._3_._peg_._416

21. IMP 1,2-hydrolase (decyclizing), EC 2.1.2.3, 3.5.4.10
   H2O + IMP ⇌ FAICAR  (cytosol)
   Genes: 2042038_._3_._peg_._418 and 2042038_._3_._peg_._418

22. IMP:NAD+ oxidoreductase, EC 1.1.1.205
   H2O + NAD + IMP ⇌ NADH + H+ + XMP  (cytosol)
   Genes: 2042038_._3_._peg_._1386 or 2042038_._3_._peg_._72

23. Xanthosine-5'-phosphate:ammonia ligase (AMP-forming), EC 6.3.4.1, 6.3.5.2
   ATP + NH3 + XMP → PPi + AMP + 3 H+ + GMP  (cytosol)

24. ATP:GMP phosphotransferase, EC 2.7.4.8
   ATP + H+ + GMP ⇌ ADP + GDP  (cytosol)
   Genes: 2042038_._3_._peg_._1576 or 2042038_._3_._peg_._1576

25. IMP:diphosphate phospho-D-ribosyltransferase, EC 2.4.2.8
   PRPP + HYXN → PPi + H+ + IMP  (cytosol)
   Genes: 2042038_._3_._peg_._771

26. XMP:pyrophosphate phosphoribosyltransferase, EC 2.4.2.22, 2.4.2.8
   PRPP + XAN → PPi + H+ + XMP  (cytosol)
   Genes: 2042038_._3_._peg_._771 or 2042038_._3_._peg_._246

27. Adenine aminohydrolase, EC 3.5.4.2
   H2O + H+ + Adenine → NH3 + HYXN  (cytosol)
   Genes: 2042038_._3_._peg_._548

28. AMP:diphosphate phospho-D-ribosyltransferase, EC 2.4.2.7, 2.4.2.8
   PRPP + Adenine → PPi + AMP + H+  (cytosol)
   Genes: 2042038_._3_._peg_._1616

29. 5-phosphoribosylamine:diphosphate phospho-alpha-D-ribosyltransferase (glutamate-amidating), EC 2.4.2.14
   H2O + L-Glutamine + PRPP → PPi + L-Glutamate + H+ + 5-Phosphoribosylamine  (cytosol)
   Genes: 2042038_._3_._peg_._415

30. 5-Phospho-D-ribosylamine:glycine ligase (ADP-forming), EC 6.3.4.13
   ATP + Glycine + 5-Phosphoribosylamine → ADP + Phosphate + H+ + GAR  (cytosol)
   Genes: 2042038_._3_._peg_._419

31. ATP:GDP phosphotransferase, EC 2.7.4.6
   ATP + GDP ⇌ ADP + GTP  (cytosol)
   Genes: 2042038_._3_._peg_._1819

32. 1-(5-Phosphoribosyl)-5-amino-4-carboxyimidazole:L-aspartate ligase (ADP-forming), EC 6.3.2.6
   ATP + L-Aspartate + 5'-Phosphoribosyl-4-carboxy-5-aminoimidazole → ADP + Phosphate + H+ + SAICAR  (cytosol)
   Genes: 2042038_._3_._peg_._411 or 2042038_._3_._peg_._416

33. ATP:IDP phosphotransferase, EC 2.7.4.6
   ATP + IDP ⇌ ADP + ITP  (cytosol)
   Genes: 2042038_._3_._peg_._1819

34. ADPribose ribophosphohydrolase, EC 3.6.1.-, 3.6.1.13, 3.6.1.21
   H2O + ADPribose → AMP + 2 H+ + ribose-5-phosphate  (cytosol)
   Genes: 2042038_._3_._peg_._1856

35. ATP:deoxyadenosine 5'-phosphotransferase, EC 2.7.1.76
   ATP + Deoxyadenosine ⇌ ADP + H+ + dAMP  (cytosol)
   Genes: (2042038_._3_._peg_._1124 or 2042038_._3_._peg_._720) and (2042038_._3_._peg_._1124 or 2042038_._3_._peg_._720)

36. ATP:dAMP phosphotransferase, EC 2.7.4.11, 2.7.4.3
   ATP + H+ + dAMP ⇌ ADP + dADP  (cytosol)
   Genes: 2042038_._3_._peg_._2049

37. ATP:dADP phosphotransferase, EC 2.7.4.6
   ATP + dADP ⇌ ADP + dATP  (cytosol)
   Genes: 2042038_._3_._peg_._1819

38. 2'-Deoxyadenosine 5'-diphosphate:oxidized-thioredoxin 2'-oxidoreductase, EC 1.17.4.1
   ADP + trdrd → H2O + dADP + trdox  (cytosol)
   Genes: 2042038_._3_._peg_._1860 and 2042038_._3_._peg_._1861 and 2042038_._3_._peg_._1862

39. ATP:GTP 3'-diphosphotransferase, EC 2.7.6.5
   ATP + GTP ⇌ AMP + 2 H+ + Guanosine 5'-triphosphate,3'-diphosphate  (cytosol)
   Genes: 2042038_._3_._peg_._895 or 2042038_._3_._peg_._242

40. ATP:adenosine 5'-phosphotransferase, EC 2.7.1.20, 2.7.1.74
   ATP + Adenosine ⇌ ADP + AMP + H+  (cytosol)
   Genes: 2042038_._3_._peg_._139

41. 2'-Deoxyguanosine 5'-diphosphate:oxidized-thioredoxin 2'-oxidoreductase, EC 1.17.4.1
   GDP + trdrd → H2O + dGDP + trdox  (cytosol)
   Genes: 2042038_._3_._peg_._1860 and 2042038_._3_._peg_._1861 and 2042038_._3_._peg_._1862

42. 5-Hydroxyisourate amidohydrolase, EC 3.5.2.17
   H2O + 5-Hydroxyisourate → H+ + 5-Hydroxy-2-oxo-4-ureido-2,5-dihydro-1H-imidazole-5-carboxylate  (cytosol)
   Genes: 2042038_._3_._peg_._1334

43. rxn04457
   5-Hydroxy-2-oxo-4-ureido-2,5-dihydro-1H-imidazole-5-carboxylate → CO2 + (R)-Allantoin  (cytosol)

44. 2'-Deoxyadenosine 5'-triphosphate:oxydized-thioredoxin 2'-oxidoreductase, EC 1.17.4.2
   ATP + trdrd → H2O + dATP + trdox  (cytosol)
   Genes: 2042038_._3_._peg_._168